AGORA2 Klebsiella pneumoniae subsp pneumoniae KPNIH22: Exchange/demand reaction
Organism: Klebsiella pneumoniae subsp pneumoniae KPNIH22
253 reactions and 117 genes.
Reactions are grouped by the subsystem they have in other AGORA2 strains.

1. Demand for ATP, Cytosolic (DM_atp_c_)
   ATP + H2O => ADP + H+ + phosphate  (cytoplasm)

2. DNA replication (dreplication)
   => DNA replication  (cytoplasm)
   Genes: (WP_002901763.1 or KPNIH22_RS10325) and KPNIH22_RS20905 and KPNIH22_RS24120 and KPNIH22_RS17040 and (KPNIH22_RS01005 or WP_004152654.1 or KPNIH22_RS00905 or WP_004152644.1 or KPNIH22_RS12205) and unknown gene and KPNIH22_RS22870 and KPNIH22_RS11530 and unknown gene and (KPNIH22_RS17235 or WP_004152207.1 or WP_002917631.1 or WP_002889890.1) and unknown genes and KPNIH22_RS10805 and (KPNIH22_RS20920 or WP_004151531.1) and KPNIH22_RS01855 and KPNIH22_RS09730 and KPNIH22_RS08005 and KPNIH22_RS20910 and unknown genes and (WP_002913012.1 or KPNIH22_RS27370) and unknown gene and KPNIH22_RS17075

3. Protein biosynthesis (pbiosynthesis)
   => Protein biosynthesis  (cytoplasm)
   Genes: KPNIH22_RS03380 and KPNIH22_RS15015 and KPNIH22_RS13190 and (WP_002919147.1 or KPNIH22_RS03290) and KPNIH22_RS15020 and (KPNIH22_RS19565 or KPNIH22_RS05395) and KPNIH22_RS03395 and (KPNIH22_RS31015 or KPNIH22_RS24040) and KPNIH22_RS03365 and KPNIH22_RS20185 and KPNIH22_RS03370 and KPNIH22_RS03425 and unknown gene and KPNIH22_RS03435 and KPNIH22_RS04305 and KPNIH22_RS22110 and KPNIH22_RS13195 and KPNIH22_RS03320 and KPNIH22_RS10730 and KPNIH22_RS14675 and KPNIH22_RS22070 and KPNIH22_RS03445 and KPNIH22_RS03410 and KPNIH22_RS26975 and KPNIH22_RS13205 and (KPNIH22_RS09310 or KPNIH22_RS03810) and KPNIH22_RS20360 and KPNIH22_RS03400 and KPNIH22_RS27910 and KPNIH22_RS03420 and KPNIH22_RS03375 and KPNIH22_RS04300 and unknown gene and KPNIH22_RS24730 and KPNIH22_RS20080 and KPNIH22_RS17230 and KPNIH22_RS03340 and KPNIH22_RS03430 and KPNIH22_RS03385 and KPNIH22_RS13210 and KPNIH22_RS13995 and KPNIH22_RS22880 and KPNIH22_RS03440 and KPNIH22_RS08765 and KPNIH22_RS03390 and unknown gene and KPNIH22_RS03405 and KPNIH22_RS02925 and KPNIH22_RS24275 and KPNIH22_RS03335 and KPNIH22_RS10825 and KPNIH22_RS20900 and KPNIH22_RS08485 and KPNIH22_RS25350 and KPNIH22_RS04295 and KPNIH22_RS20355 and KPNIH22_RS24740 and KPNIH22_RS25365 and KPNIH22_RS03415 and KPNIH22_RS03330 and KPNIH22_RS15030 and KPNIH22_RS08760 and KPNIH22_RS03450 and KPNIH22_RS16585 and (KPNIH22_RS24035 or KPNIH22_RS11525) and KPNIH22_RS03355 and KPNIH22_RS03360 and unknown gene and KPNIH22_RS25965 and KPNIH22_RS16425 and KPNIH22_RS13200 and KPNIH22_RS08480 and KPNIH22_RS09165 and KPNIH22_RS09170 and KPNIH22_RS03350 and KPNIH22_RS20190 and KPNIH22_RS09680

4. RNA transcription (rtranscription)
   => RNA transcription  (cytoplasm)
   Genes: KPNIH22_RS25355 and KPNIH22_RS27730 and unknown gene and (KPNIH22_RS20100 or WP_002918252.1) and unknown gene and KPNIH22_RS04315 and (WP_004151535.1 or KPNIH22_RS30125) and unknown gene and KPNIH22_RS07350 and KPNIH22_RS04310 and KPNIH22_RS03325 and KPNIH22_RS17160 and (WP_004144518.1 or KPNIH22_RS17240)

Boundary reactions, cytoplasm, leaves the system: 2-(Hydroxymethyl)phenol; 4-Hydroxy-benzyl alcohol; 5-deoxyribose; 5-Methylthio-D-ribose; S-Adenosyl-4-methylthio-2-oxobutanoate; Hydroquinone; Sodium; Biotin; 5-Deoxyadenosine; KDO(2)-lipid IV(A) with laurate; [ThiS protein].

Boundary reactions, cytoplasm, both ways: 4,5-dihydroxy-2,3-pentanedione; Produced biomass; 5,6-Dimethylbenzimidazole; Sulfur; Thiocarboxy-[ThiS protein].

Boundary reactions, extracellular, both ways: (S)-propane-1,2-diol; Propane-1,3-diol; 1,5-Diaminopentane; 2-Demethylmenaquinone 8; 2-Hydroxyphenylacetate; (3,4-dihydroxyphenyl)acetate; L-dopa; 3-Hydroxyphenylacetate; 4-Aminobutanoate; (4-hydroxyphenyl)acetaldehyde; 5-Aminosalicylic Acid (Mesalamine); 5-Fluorouracil; 7-Aminoclonazepam; chenodeoxycholate; L-cysteate(1-); L-arabinitol; Acetate; N-Acetyl-5-Aminosalicylic Acid; Acetaldehyde; N-acetyl-D-glucosamine; N-Acetylisoniazid; (R)-Acetoin; Adenosine; Adenosylcobalamin; 2-Oxoglutarate; D-alanine; L-alanine; L-alanyl-L-aspartate; L-alanyl-L-glutamine; L-alanyl-L-glutamate; L-alanylglycine; L-alanyl-L-histidine; L-alanyl-L-leucine; L-alanyl-L-threonine; Allantoin; 7-Amino Nitrozepam; L-arabinose; Arabinotriose; Arbutin; L-arginine; arsenite; arsenate; L-aspartate; (R)-3-hydroxybutyrate; R R 2 3 Butanediol; butanesulfonate; benzoate; Benzamide; calcium(2+); Cob(I)alamin; Cob(II)alamin; Cadmium; cellobiose; L-cysteinylglycine; Chloramphenicol; Choline; Cholate; Citrate; Chloride; Carbon dioxide; Co2+; cytosine; Cu2+; Cytidine; Clonazepam; 2-deoxyadenosine; deoxycholic acid; Deoxycytidine; Gemcitabine; 2,2-Difluorodeoxyuridine; glycochenodeoxycholate; Deoxyguanosine; 2,3-dihydroxicinnamic acid; 3-(2,3-Dihydroxyphenyl)propanoate; Diacetyl; Deoxyinosine; Dimethyl sulfide; Dimethyl sulfoxide; Dopamine; 2-deoxy-D-ribose; Deoxyuridine; Ethanolamine; ethanesulfonate; Ethanol; formaldehyde; 5-Fluorocytosine; Fe2+; Fe3+; Ferrichrome; Formate; D-Fructose; L-Fucose 1-phosphate; L-fucose; Fumarate; D-Glucose 6-phosphate; D-Galactose; D-Galactarate; D-Galactonate; galactitol; D-Galacturonate; D-Glucosamine; glycocholate; D-glucose; D-gluconate; D-glucarate(2-); D-glucuronate; L-glutamine; L-glutamate; Glycine; Glycyl-L-asparagine; Glycyl-L-aspartate; glycine betaine; Glycerol; Glycerol 3-phosphate; Gly-Cys; Glycyl-L-glutamine; Glycyl-L-glutamate; Glycylleucine; Glycyl-L-methionine; Glycylphenylalanine; Glycylproline; Glycyl-L-tyrosine; Guanosine; proton; Hydrogen; Water; Hexadecanoate (n-C16:0); hexanesulfonate; Hg2+; L-histidine; Hypoxanthine; L-isoleucine; myo-inositol; Inosine; Isethionic acid; Isoniazid; potassium; Kestose (2 fru, 1 glc inulin-type fructo-oligosaccharide); Kestopentaose (4 fru, 1 glc inulin-type fructo-oligosaccharide); Kestotetraose (3 fru, 1 glc inulin-type fructo-oligosaccharide); D-lactate; L-lactate; Lactulose; Lactose; L-leucine; L-lysine; L-malate; Maltose; Maltohexaose; maltotriose.

Boundary reactions, extracellular, both ways: D-Mannose; D-Mannose 6-phosphate; mannotriose (beta-1,4); Melibiose; methanol; D-Methionine; L-methionine; L-methionyl-L-alanine; L-methionine-R-sulfoxide; L-Methionine Sulfoxide; magnesium; methylammonium; Mn2+; D-Mannitol; 3-(n-Morpholino)Propanesulfonic Acid; Menaquinone 8; methanesulfonate; Sodium; Nicotinate; Nicotinamide; Nitrosochloramphenicol; Ammonium; nickel; NMN; Nitrite; Nitrate; Nitrazepam, Benzalin, Neozepam; O2; octadecanoate (n-C18:0); Ornithine; oxalate(2-); Lead; p-Cresol; L-phenylalanine; Protoheme; hydrogenphosphate; Pimelate; (R)-Pantothenate; Diphosphate; Phenylpropanoate; L-proline; Putrescine; R406; R788 (Fostamatinib); Raffinose; D-ribose; Riboflavin; L-Rhamnose; Salicin; D-glucitol; D-serine; L-serine; Siroheme; sulfate; Spermidine; L-Sorbose; Stachyose; Succinate; Sucrose; sulfoacetate; Taurine; taurocholate; taurochenodeoxycholate; Taurodeoxycholic acid; Thiamin; L-threonine; Thymidine; trimethylamine; Trimethylamine N-oxide; Trehalose; L-tryptophan; thiosulfate(2-); tetradecanoate (n-C14:0); Tyramine; L-tyrosine; uracil; Urea; Uridine; L-valine; Xanthine; aldehydo-D-xylose; Xylooligosaccharide, xylotetraose; Zinc.